Steroid degradation - Bacillus subtilis subsp. subtilis BSP1
KEGG pathway bsl00984
Organism: Bacillus subtilis subsp. subtilis BSP1 (Prokaryotes > Bacteria > Bacilli > Bacillus)
Genes are placed on KEGG's reference pathway by orthology. The organism may not use every step.
Class: Metabolism > Xenobiotics biodegradation and metabolism

Reactions
  3-[(3aS,4S,5R,7aS)-5-Hydroxy-7a-methyl-1-oxooctahydro-1H-inden-4-yl]-3-oxopropanoyl-CoA => Acetyl-CoA + (3aS,4S,5R,7aS)-5-Hydroxy-7a-methyl-1-oxooctahydro-1H-indene-4-carboxyl-CoA. 3-[(3aS,4S,5R,7aS)-5-Hydroxy-7a-methyl-1-oxooctahydro-1H-inden-4-yl]-3-oxopropanoyl-CoA + CoA <=> (3aS,4S,5R,7aS)-5-Hydroxy-7a-methyl-1-oxooctahydro-1H-indene-4-carboxyl-CoA + Acetyl-CoA (R13479, EC 2.3.1.16). Catalysed by acetyl-CoA acyltransferase: A7A1_2501.
  9-Carboxy-6-methyl-3,7-dioxononanoyl-CoA => Acetyl-CoA + 7-Carboxy-4-methyl-5-oxoheptanoyl-CoA. 9-Carboxy-6-methyl-3,7-dioxononanoyl-CoA + CoA <=> 7-Carboxy-4-methyl-5-oxoheptanoyl-CoA + Acetyl-CoA (R13483, EC 2.3.1.16). Catalysed by acetyl-CoA acyltransferase: A7A1_2501.
  3,24-Dioxocholest-4-en-26-oyl-CoA => Propanoyl-CoA + 3-Oxochol-4-en-24-oyl-CoA. 3,24-Dioxocholest-4-en-26-oyl-CoA + CoA <=> 3-Oxochol-4-en-24-oyl-CoA + Propanoyl-CoA (R13467, EC 2.3.1.16). Catalysed by acetyl-CoA acyltransferase: A7A1_2501.
  3,22-Dioxochol-4-en-24-oyl-CoA => Acetyl-CoA + 3-Oxopregnene-20-carboxyl-CoA. 3,22-Dioxochol-4-en-24-oyl-CoA + CoA <=> 3-Oxopregnene-20-carboxyl-CoA + Acetyl-CoA (R13471, EC 2.3.1.16). Catalysed by acetyl-CoA acyltransferase: A7A1_2501.
